AGORA2 Salmonella enterica subsp enterica serovar Montevideo str 609460: Vitamin B12 metabolism
Organism: Salmonella enterica subsp enterica serovar Montevideo str 609460
36 reactions and 29 genes.

reaction | equation | compartment | EC | gene rule | PMID
Cobinamide adenyltransferase | ATP + Cobinamide + H+ <=> Adenosyl cobinamide + triphosphate(5-) | cytosol | 2.5.1.17 | SEEM460_RS25680 | -
Adenosyl cobinamide kinase | Adenosyl cobinamide + ATP => Adenosyl cobinamide phosphate + ADP + H+ | cytosol | 2.7.1.156 | SEEM460_RS28230 or (SEEM460_RS43370 or WP_000951817.1) | -
Adenosyl cobinamide phosphate guanyltransferase | Adenosyl cobinamide phosphate + GTP + H+ => Adenosine-GDP-cobinamide + Diphosphate | cytosol | 2.7.1.156 | 859198.4.962_35.peg | -
Adenosylcobalamin 5-phosphate synthase | Adenosine-GDP-cobinamide + N1-(alpha-D-ribosyl)-5,6-dimethylbenzimidazole => Adenosylcobalamin + GMP + H+ | cytosol | 3.1.3.73 | 859198.4.961_37.peg | -
Adenosyl cobinamide kinase (GTP) | Adenosyl cobinamide + GTP => Adenosyl cobinamide phosphate + GDP + H+ | cytosol | 2.7.1.156 | SEEM460_RS28230 or (SEEM460_RS43370 or WP_000951817.1) | -
NADH cobIIalamin oxidoreductase | 2 Cob(I)alamin + H+ + NAD+ <=> 2 Cob(II)alamin + NADH | cytosol | 1.16.1.4 | SEEM460_RS36965 | -
precorrin-3B C17-methyltransferase | S-Adenosyl-L-methionine + cobalt-precorrin 3 => S-Adenosyl-L-homocysteine + cobalt-precorrin 4 | cytosol | 2.1.1.131 | 859198.4.971_9.peg or 859198.4.972_9.peg | -
S adenosyl L methionine precorrin 1 C methyltransferase | S-Adenosyl-L-methionine + Precorrin 1 <=> S-Adenosyl-L-homocysteine + dihydrosirohydrochlorin | cytosol | - | SEEM460_RS25050 | -
S adenosyl L methionine uroporphyrinogen III C methyltransferase | S-Adenosyl-L-methionine + Uroporphyrinogen III <=> S-Adenosyl-L-homocysteine + H+ + Precorrin 1 | cytosol | - | SEEM460_RS25050 | -
precorrin-2 C20-methyltransferase | S-Adenosyl-L-methionine + dihydrosirohydrochlorin => S-Adenosyl-L-homocysteine + H+ + Precorrin 3 A | cytosol | 2.1.1.130 | 859198.4.968.peg | -
sirohydrochlorin dehydrogenase (NAD) | dihydrosirohydrochlorin + NAD+ => H+ + NADH + sirohydrochlorin | cytosol | 1.3.1.76, 2.1.1.107 | 859198.4.296_1_2.peg or 859198.4.296_1_2.peg | -
sirohydrochlorin cobaltochelatase, irreversible | Co2+ + sirohydrochlorin => cobalt-precorrin 2 + H+ | cytosol | 4.99.1.3 | 859198.4.969_3.peg | -
sirohydrochlorin ferrochelatase | Fe2+ + sirohydrochlorin => 3 H+ + Siroheme | cytosol | 2.1.1.107, 1.3.1.76, 4.99.1.4 | SEEM460_RS28265 or SEEM460_RS25050 | -
precorrin-4 C11-methyltransferase | S-Adenosyl-L-methionine + cobalt-precorrin 4 => S-Adenosyl-L-homocysteine + cobalt-precorrin 5 + H+ | cytosol | 2.1.1.133 | - | -
precorrin-5 C1-methyltransferase | S-Adenosyl-L-methionine + cobalt-precorrin 5 + H2O => Acetaldehyde + S-Adenosyl-L-homocysteine + cobalt-precorrin 6 + H+ | cytosol | 2.1.1.- | - | -
precorrin-6A reductase | cobalt-precorrin 6 + H+ + NADPH => cobalt-dihydro-precorrin 6 + NADP+ | cytosol | 1.3.1.54 | 859198.4.970_15.peg | -
precorrin-6Y C5,15-methyltransferase (decarboxylating) | 2 S-Adenosyl-L-methionine + cobalt-dihydro-precorrin 6 => 2 S-Adenosyl-L-homocysteine + CO2 + cobalt-precorrin 8 + H+ | cytosol | 2.1.1.132 | 859198.4.975_21.peg | -
precorrin-8X methylmutase | cobalt-precorrin 8 <=> Cobyrinate | cytosol | 5.4.1.2 | 859198.4.977_24.peg | -
Cob(II)yrinate a,c-diamide synthase (glutamine-hydrolysing) | 2 ATP + Cobyrinate + 2 L-glutamine + H2O => 2 ADP + Cob(II)yrinate a,c diamide + 2 L-glutamate + H+ + Diphosphate | cytosol | 6.3.1.- | 859198.4.979_27.peg | -
cob(II)yrinic acid a,c-diamide reductase | 2 Cob(II)yrinate a,c diamide + NADH => 2 Cob(I)yrinate a,c diamide + H+ + NAD+ | cytosol | 1.16.8.1 | - | -
cob(I)yrinic acid a,c-diamide adenosyltransferase | ATP + Cob(I)yrinate a,c diamide + H+ => Adenosyl cobyrinate diamide + triphosphate(5-) | cytosol | 2.5.1.17 | 859198.4.434_29.peg | -
adenosylcobyric acid synthase (glutamine-hydrolysing) | Adenosyl cobyrinate diamide + 4 ATP + 4 L-glutamine + 4 H2O => adenosyl-cobyric acid + 4 ADP + 4 L-glutamate + 4 H+ + 4 phosphate | cytosol | 6.3.5.10 | 859198.4.963.peg | -
adenosylcobinamide-phosphate synthase | adenosyl-cobyric acid + 1-Aminopropan-2-ol + ATP => Adenosyl cobinamide + ADP + H+ + phosphate | cytosol | 6.3.1.10 | 859198.4.2807.peg or 859198.4.962_35.peg | -
adenosylcobinamide-phosphate synthase | adenosyl-cobyric acid + D-1-Aminopropan-2-ol O-phosphate + ATP => Adenosyl cobinamide phosphate + ADP + H+ + phosphate | cytosol | 6.3.1.10 | 859198.4.978_33.peg | -
Precorrin-5 C1-methyltransferase, step 2 | S-Adenosyl-L-methionine + Cobalt-precorrin-5b => S-Adenosyl-L-homocysteine + cobalt-precorrin 6 | cytosol | - | 859198.4.976_13.peg | -
Oxygen Independent coproporphyrinogen-III oxidase | 2 S-Adenosyl-L-methionine + Coproporphyrinogen III => 2 CO2 + 2 5-Deoxyadenosine + 2 L-methionine + Protoporphyrinogen IX | cytosol | 1.3.99.22 | SEEM460_RS44700 | -
protoporphyrinogen oxidase (anaerobic) | 3 Fumarate + Protoporphyrinogen IX => Protoporphyrin + 3 Succinate | cytosol | 1.3.3.4 | SEEM460_RS30760 | -
L threonine kinase | ATP + L-threonine => ADP + H+ + L-Threonine O-3-phosphate | cytosol | 2.7.1.177 | - | -
threonine-phosphate decarboxylase | H+ + L-Threonine O-3-phosphate => D-1-Aminopropan-2-ol O-phosphate + CO2 | cytosol | 4.1.1.81 | 859198.4.3283.peg | -
precorrin-3B C17-methyltransferase | S-Adenosyl-L-methionine + Precorrin 3B => S-Adenosyl-L-homocysteine + 3 H+ + Precorrin 4 | cytosol | 2.1.1.131 | 859198.4.971_9.peg or 859198.4.972_9.peg | -
precorrin-4 C11-methyltransferase | S-Adenosyl-L-methionine + Precorrin 4 => S-Adenosyl-L-homocysteine + H+ + Precorrin 5 | cytosol | 2.1.1.133 | 859198.4.973.peg | -
precorrin-6A reductase | H+ + NADPH + Precorrin 6A => NADP+ + Precorrin 6B | cytosol | 1.3.1.54 | 859198.4.970_15.peg | -
precorrin-6Y C5,15-methyltransferase (decarboxylating) | 2 S-Adenosyl-L-methionine + Precorrin 6B => 2 S-Adenosyl-L-homocysteine + CO2 + 2 H+ + Precorrin 8 | cytosol | 2.1.1.132 | 859198.4.974_17.peg | -
precorrin-8X methylmutase | H+ + Precorrin 8 => Hydrogenobyrinate | cytosol | 5.4.1.2 | 859198.4.977_24.peg | -
Hydrogenobyrinate  <=> Hydrogenobyrinate a,c diamide | 2 ATP + 2 L-glutamine + H2O + Hydrogenobyrinate => 2 ADP + 2 L-glutamate + H+ + Hydrogenobyrinate a,c diamide + Diphosphate | cytosol | 6.3.5.9, 6.3.5.11 | 859198.4.979_27.peg | -
alpha-ribazole 5-phosphate phosphatase | N1-(5-Phospho-alpha-D-ribosyl)-5,6-dimethylbenzimidazole + H2O => phosphate + N1-(alpha-D-ribosyl)-5,6-dimethylbenzimidazole | cytosol | 3.1.3.- | SEEM460_RS39175 | -